Metabolic pathways - Janthinobacterium tructae (part 8 of 9)
KEGG pathway jas01100
Organism: Janthinobacterium tructae (Prokaryotes > Bacteria > Betaproteobacteria > Janthinobacterium)
The steps and any description are KEGG's general ones. This genome's genes are matched to them by orthology.

Further reactions:
* Sucrose <=> D-Fructose. Sucrose + Amylose <=> D-Fructose + Amylose (R01823, EC 2.4.1.4). Catalysed by amylosucrase: FJQ89_16605.
* UDP-glucose <=> alpha,alpha'-Trehalose 6-phosphate. UDP-glucose + alpha-D-Glucose 6-phosphate <=> UDP + alpha,alpha'-Trehalose 6-phosphate (R02737, EC 2.4.1.15). Catalysed by trehalose 6-phosphate synthase: FJQ89_03635.
* alpha,alpha'-Trehalose 6-phosphate <=> alpha,alpha-Trehalose. alpha,alpha'-Trehalose 6-phosphate + H2O <=> alpha,alpha-Trehalose + Orthophosphate (R02778, EC 3.1.3.12). Catalysed by trehalose 6-phosphate phosphatase: otsB (FJQ89_03640).
* Cellobiose <=> D-Glucose. Cellobiose + H2O <=> 2 D-Glucose (R00306, EC 3.2.1.21). Catalysed by beta-glucosidase: FJQ89_06230; beta-glucosidase: FJQ89_24885.
* Cellodextrin <=> Cellobiose. Cellodextrin + (n-2) H2O <=> (n-2) D-Glucose + Cellobiose (R02887, EC 3.2.1.21). Catalysed by beta-glucosidase: FJQ89_06230; beta-glucosidase: FJQ89_24885.
* beta-D-Glucoside <=> D-Glucose. beta-D-Glucoside + H2O <=> D-Glucose + ROH (R03527, EC 3.2.1.21). Catalysed by beta-glucosidase: FJQ89_06230; beta-glucosidase: FJQ89_24885.
* D-Glucuronolactone <=> D-Glucarate. D-Glucuronolactone + NAD+ + 2 H2O <=> D-Glucarate + NADH + H+ (R02957, EC 1.2.1.3). Catalysed by aldehyde dehydrogenase (NAD+): FJQ89_23005.
* L-Arabinono-1,4-lactone <=> L-Arabinonate. L-Arabinono-1,4-lactone + H2O <=> L-Arabinonate (R02526, EC 3.1.1.15). Catalysed by L-arabinonolactonase: FJQ89_18850.
* L-Arabinonate <=> 2-Dehydro-3-deoxy-L-arabinonate. L-Arabinonate <=> 2-Dehydro-3-deoxy-L-arabinonate + H2O (R02522, EC 4.2.1.25). Catalysed by L-arabonate dehydrase: FJQ89_18845, FJQ89_19290.
* Toluate <=> cis-1,2-Dihydroxy-4-methylcyclohexa-3,5-diene-1-carboxylate. Toluate + Oxygen + NADPH + H+ <=> cis-1,2-Dihydroxy-4-methylcyclohexa-3,5-diene-1-carboxylate + NADP+ (R05291, EC 1.14.12.-). Catalysed by benzoate/toluate 1,2-dioxygenase subunit alpha: benA; benzoate/toluate 1,2-dioxygenase subunit beta: benB; benzoate/toluate 1,2-dioxygenase reductase component: FJQ89_23185.
* cis-1,2-Dihydroxy-4-methylcyclohexa-3,5-diene-1-carboxylate <=> 4-Methylcatechol. cis-1,2-Dihydroxy-4-methylcyclohexa-3,5-diene-1-carboxylate + NADP+ <=> 4-Methylcatechol + CO2 + NADPH + H+ (R05293, EC 1.3.1.67). Catalysed by dihydroxycyclohexadiene carboxylate dehydrogenase: FJQ89_23180.
* Indole-3-acetaldehyde <=> Indole-3-acetate. Indole-3-acetaldehyde + NAD+ + H2O <=> Indole-3-acetate + NADH + H+ (R02678, EC 1.2.1.3). Catalysed by aldehyde dehydrogenase (NAD+): FJQ89_23005.
* (Indol-3-yl)acetamide <=> Indole-3-acetate. (Indol-3-yl)acetamide + H2O <=> Indole-3-acetate + Ammonia (R03096, EC 3.5.1.4). Catalysed by amidase: FJQ89_04540, FJQ89_27675.
* Phenylacetyl-CoA <=> Phenylacetic acid. Phenylacetyl-CoA + H2O <=> Phenylacetic acid + CoA (R09840, EC 3.1.2.-). Catalysed by acyl-CoA thioesterase: paaI (FJQ89_15160).
* L-Formylkynurenine <=> Formylanthranilate. L-Formylkynurenine + H2O <=> Formylanthranilate + L-Alanine (R03936, EC 3.7.1.3). Catalysed by kynureninase: kynU.
* Anthranilate <=> L-Kynurenine. L-Kynurenine + H2O <=> Anthranilate + L-Alanine (R00987, EC 3.7.1.3). Catalysed by kynureninase: kynU.
* 3-Hydroxyanthranilate <=> Cinnavalininate. 2 3-Hydroxyanthranilate + 4 Oxygen <=> Cinnavalininate + 2 Superoxide + 2 Hydrogen peroxide + 2 H+ (R02670, EC 1.11.1.6). Catalysed by catalase: FJQ89_04850, FJQ89_13630, FJQ89_21955.
* Nicotinate D-ribonucleotide <=> Nicotinate. Nicotinate D-ribonucleotide + Diphosphate + ADP + Orthophosphate <=> Nicotinate + 5-Phospho-alpha-D-ribose 1-diphosphate + ATP + H2O + H+ (R01724, EC 6.3.4.21). Catalysed by nicotinate phosphoribosyltransferase: pncB (FJQ89_24455).
* Nicotinate D-ribonucleotide <=> Deamino-NAD+. Deamino-NAD+ + H2O <=> AMP + Nicotinate D-ribonucleotide (R03004, EC 3.6.1.22). Catalysed by NAD+ diphosphatase: nudC (FJQ89_17255).
* Nicotinate D-ribonucleotide <=> Nicotinate D-ribonucleoside. Nicotinate D-ribonucleotide + H2O <=> Nicotinate D-ribonucleoside + Orthophosphate (R03346, EC 3.1.3.5). Catalysed by 5'-nucleotidase: FJQ89_08100, FJQ89_22930; 5'/3'-nucleotidase: surE.
* Nicotinate D-ribonucleoside <=> Nicotinate. Nicotinate D-ribonucleoside + Orthophosphate <=> Nicotinate + alpha-D-Ribose 1-phosphate + H+ (R02295, EC 2.4.2.1). Catalysed by purine-nucleoside phosphorylase: xapA.
* NAD+ <=> NADP+. ATP + NAD+ <=> ADP + NADP+ (R00104, EC 2.7.1.23). Catalysed by NAD+ kinase: FJQ89_15980.
* NAD+ <=> NADP+. NADPH + NAD+ + H+ <=> NADP+ + NADH + H+ (R13176, EC 7.1.1.1). Catalysed by proton-translocating NAD(P)+ transhydrogenase subunit alpha: FJQ89_16500, FJQ89_16505; proton-translocating NAD(P)+ transhydrogenase subunit beta: FJQ89_16495.
* dGDP <=> dGTP. dGTP + Pyruvate <=> dGDP + Phosphoenolpyruvate (R01858, EC 2.7.1.40). Catalysed by pyruvate kinase: pyk.
* dGDP <=> dGMP. ATP + dGMP <=> ADP + dGDP (R02090, EC 2.7.4.8). Catalysed by guanylate kinase: FJQ89_12450.
* dCDP <=> dCMP. ATP + dCMP <=> ADP + dCDP (R01665, EC 2.7.4.25). Catalysed by CMP/dCMP kinase: FJQ89_24650.
* dCDP <=> dCMP. dCDP + H2O <=> dCMP + Orthophosphate (R01667, EC 3.6.1.12). Catalysed by dCTP diphosphatase: FJQ89_21230.
* GDP-mannose <=> GDP-D-mannuronate. GDP-mannose + H2O + 2 NAD+ <=> GDP-D-mannuronate + 2 NADH + 2 H+ (R00880, EC 1.1.1.132). Catalysed by GDP-mannose 6-dehydrogenase: FJQ89_25120.
* L-Alanine <=> L-Aspartate. L-Aspartate <=> L-Alanine + CO2 (R00397, EC 4.1.1.12). Catalysed by aspartate 4-decarboxylase: FJQ89_00355.
* L-Alanine <=> D-Alanine (R00401, EC 5.1.1.1). Catalysed by alanine racemase: alr (FJQ89_09220), alr (FJQ89_10125).
* (1R,6S)-1,6-Dihydroxycyclohexa-2,4-diene-1-carboxylate <=> Benzoate. Benzoate + NADPH + H+ + Oxygen <=> (1R,6S)-1,6-Dihydroxycyclohexa-2,4-diene-1-carboxylate + NADP+ (R05622, EC 1.14.12.10). Catalysed by benzoate/toluate 1,2-dioxygenase subunit alpha: benA; benzoate/toluate 1,2-dioxygenase subunit beta: benB; benzoate/toluate 1,2-dioxygenase reductase component: FJQ89_23185.
* Formate <=> CO2. Formate + NAD+ <=> H+ + CO2 + NADH (R00519, EC 1.17.1.9). Catalysed by formate dehydrogenase major subunit: fdnG (FJQ89_09650); formate dehydrogenase iron-sulfur subunit: fdxH (FJQ89_09645); formate dehydrogenase subunit gamma: FJQ89_09640.
* 4-Guanidinobutanamide <=> 4-Guanidinobutanoate. 4-Guanidinobutanamide + H2O <=> 4-Guanidinobutanoate + Ammonia (R03180, EC 3.5.1.4). Catalysed by amidase: FJQ89_04540, FJQ89_27675.
* L-Arginine <=> D-Arginine (R00567, EC 5.1.1.10). Catalysed by amino-acid racemase: FJQ89_06665.
* 4-Guanidinobutanal <=> 4-Guanidinobutanoate. 4-Guanidinobutanal + NAD+ + H2O <=> 4-Guanidinobutanoate + NADH + H+ (R03177, EC 1.2.1.54). Catalysed by 4-guanidinobutyraldehyde dehydrogenase / NAD-dependent aldehyde dehydrogenase: FJQ89_15855.
* Indole <=> L-Tryptophan. L-Serine + Indole <=> L-Tryptophan + H2O (R00674, EC 4.2.1.20). Catalysed by tryptophan synthase alpha chain: FJQ89_11715; tryptophan synthase beta chain: trpB.
* 3-Dehydroshikimate <=> Shikimate. Shikimate + PQQ <=> 3-Dehydroshikimate + PQQH2 (R02415, EC 1.1.5.8). Catalysed by quinate dehydrogenase (quinone): FJQ89_04005.
* D-Gluconic acid <=> D-Glucono-1,5-lactone. D-Glucono-1,5-lactone + H2O <=> D-Gluconic acid (R01519, EC 3.1.1.17). Catalysed by gluconolactonase: FJQ89_24525.
* D-Glucono-1,5-lactone <=> D-Glucose. D-Glucose + Quinone <=> D-Glucono-1,5-lactone + Hydroquinone (R00305, EC 1.1.5.9). Catalysed by glucose dehydrogenase: FJQ89_06195.
* D-Glucono-1,5-lactone <=> beta-D-Glucose. beta-D-Glucose + NAD+ <=> D-Glucono-1,5-lactone + NADH + H+ (R01520, EC 1.1.1.47). Catalysed by glucose 1-dehydrogenase: FJQ89_23960.
* D-Glucono-1,5-lactone <=> beta-D-Glucose. beta-D-Glucose + NADP+ <=> D-Glucono-1,5-lactone + NADPH + H+ (R01521, EC 1.1.1.47). Catalysed by glucose 1-dehydrogenase: FJQ89_23960.
* D-Glucono-1,5-lactone <=> D-Glucose. D-Glucose + Ubiquinone <=> D-Glucono-1,5-lactone + Ubiquinol (R06620, EC 1.1.5.2). Catalysed by quinoprotein glucose dehydrogenase: FJQ89_03545, FJQ89_27030.
* D-Gluconic acid <=> 6-Phospho-D-gluconate. ATP + D-Gluconic acid <=> ADP + 6-Phospho-D-gluconate (R01737, EC 2.7.1.12). Catalysed by gluconokinase: FJQ89_00735.
* O-Phospho-L-serine <=> L-Cysteine. O-Phospho-L-serine + Hydrogen sulfide <=> L-Cysteine + Orthophosphate (R07274, EC 2.5.1.47). Catalysed by cysteine synthase: cysK.
* Thymine <=> Thymidine. Thymidine + Orthophosphate <=> Thymine + 2-Deoxy-D-ribose 1-phosphate (R01570, EC 2.4.2.2, 2.4.2.4). Catalysed by thymidine phosphorylase: FJQ89_02805, deoA (FJQ89_23010); purine/pyrimidine-nucleoside phosphorylase: FJQ89_25500.
* Thymidine <=> dTMP. ATP + Thymidine <=> ADP + dTMP (R01567, EC 2.7.1.21). Catalysed by thymidine kinase: FJQ89_08470.
* dTTP <=> dTMP. dTTP + H2O <=> dTMP + Diphosphate (R11323, EC 3.6.1.-). Catalysed by nucleoside triphosphate pyrophosphatase: FJQ89_13740.
* dTMP <=> Thymine. dTMP + H2O <=> Thymine + 2-Deoxy-D-ribose 1-phosphate (R12956, EC 3.2.2.10). Catalysed by pyrimidine/purine-5'-nucleotide nucleosidase: FJQ89_08000.
* Thymidine <=> dTMP. dTMP + H2O <=> Thymidine + Orthophosphate (R01569, EC 3.1.3.5, 3.1.3.89). Catalysed by 5'-nucleotidase: FJQ89_08100, FJQ89_22930; 5'/3'-nucleotidase: surE; 5'-nucleotidase: FJQ89_09440.
* 7,8-Diaminononanoate <=> 8-Amino-7-(carboxyamino)nonanoate. 7,8-Diaminononanoate + CO2 <=> 8-Amino-7-(carboxyamino)nonanoate (R12933, EC 6.3.3.3). Catalysed by dethiobiotin synthetase: bioD.
* Pimeloyl-CoA <=> 6-Carboxyhex-2-enoyl-CoA. Pimeloyl-CoA + NAD+ <=> 6-Carboxyhex-2-enoyl-CoA + NADH + H+ (R05311, EC 1.3.1.62). Catalysed by pimeloyl-CoA dehydrogenase large subunit: FJQ89_08400; pimeloyl-CoA dehydrogenase small subunit: FJQ89_08395.
* 3-Hydroxypimeloyl-CoA <=> 3-Oxopimeloyl-CoA. 3-Hydroxypimeloyl-CoA + NAD+ <=> 3-Oxopimeloyl-CoA + NADH + H+ (R05305, EC 1.1.1.35). Catalysed by 3-hydroxyacyl-CoA dehydrogenase: FJQ89_05425, FJQ89_20815.
* 3-Oxopimeloyl-CoA <=> Glutaryl-CoA. 3-Oxopimeloyl-CoA + CoA <=> Glutaryl-CoA + Acetyl-CoA (R05586, EC 2.3.1.16). Catalysed by acetyl-CoA acyltransferase: FJQ89_05390, FJQ89_20825.
* Biotin <=> Biotinyl-5'-AMP. ATP + Biotin <=> Diphosphate + Biotinyl-5'-AMP (R01074, EC 6.3.4.15). Catalysed by BirA family transcriptional regulator, biotin operon repressor / biotin---[acetyl-CoA-carboxylase] ligase: FJQ89_21825.
* Biotinyl-5'-AMP <=> Holo-[carboxylase]. Biotinyl-5'-AMP + Apo-[carboxylase] <=> AMP + Holo-[carboxylase] (R05145, EC 6.3.4.15). Catalysed by BirA family transcriptional regulator, biotin operon repressor / biotin---[acetyl-CoA-carboxylase] ligase: FJQ89_21825.
* Urea <=> HCO3-. Urea + 2 H2O <=> HCO3- + 2 Ammonia (R13420, EC 3.5.1.5). Catalysed by urease subunit alpha: ureC (FJQ89_08870); urease subunit beta: FJQ89_08875; urease subunit gamma: FJQ89_08880.
* HCO3- <=> CO2. HCO3- + H+ <=> CO2 + H2O (R10092, EC 4.2.1.1). Catalysed by carbonic anhydrase: FJQ89_03450, FJQ89_05300, FJQ89_15950; carbonic anhydrase: FJQ89_14270; carbonic anhydrase: FJQ89_12120.
* Starch <=> Dextrin. Starch <=> Dextrin + Maltose (R02112, EC 3.2.1.1). Catalysed by alpha-amylase: FJQ89_00460.
* Maltodextrin <=> Maltose. Maltodextrin + H2O <=> Maltose (R11262, EC 3.2.1.1). Catalysed by alpha-amylase: FJQ89_00460.
* Maltose <=> D-Glucose. Maltose + H2O <=> 2 D-Glucose (R00028, EC 3.2.1.20). Catalysed by alpha-glucosidase: FJQ89_00485, FJQ89_03390.
* 4a-Hydroxytetrahydrobiopterin <=> Dihydrobiopterin. 4a-Hydroxytetrahydrobiopterin <=> Dihydrobiopterin + H2O (R04734, EC 4.2.1.96). Catalysed by 4a-hydroxytetrahydrobiopterin dehydratase: FJQ89_25565.
* Tetrahydrobiopterin <=> 7,8-Dihydrobiopterin. Tetrahydrobiopterin + NADP+ <=> 7,8-Dihydrobiopterin + NADPH + H+ (R11765, EC 1.5.1.3). Catalysed by dihydrofolate reductase: FJQ89_07650.
* O-Acetyl-L-serine <=> S-Sulfo-L-cysteine. O-Acetyl-L-serine + Thiosulfate <=> S-Sulfo-L-cysteine + Acetate (R03132, EC 2.5.1.144). Catalysed by S-sulfo-L-cysteine synthase (O-acetyl-L-serine-dependent): cysM (FJQ89_24705).
* Naringenin <=> Naringenin 7-O-beta-D-glucoside. Naringenin 7-O-beta-D-glucoside + H2O <=> Naringenin + beta-D-Glucose (R13081, EC 3.2.1.21). Catalysed by beta-glucosidase: FJQ89_06230; beta-glucosidase: FJQ89_24885.
* (S)-4-Hydroxymandelonitrile <=> Dhurrin. Dhurrin + H2O <=> (S)-4-Hydroxymandelonitrile + beta-D-Glucose (R10035, EC 3.2.1.21). Catalysed by beta-glucosidase: FJQ89_06230; beta-glucosidase: FJQ89_24885.
* Reduced FMN <=> FMN. Reduced FMN + NADP+ <=> FMN + NADPH + H+ (R05706, EC 1.5.1.38). Catalysed by FMN reductase: ssuE, msuE.
* Reduced FMN <=> Prenylated FMNH2. Dimethylallyl phosphate + Reduced FMN <=> Prenylated FMNH2 + Orthophosphate (R11225, EC 2.5.1.129). Catalysed by flavin prenyltransferase: FJQ89_17820.
* S-(Hydroxymethyl)glutathione <=> S-Formylglutathione. S-(Hydroxymethyl)glutathione + NAD+ <=> S-Formylglutathione + NADH + H+ (R06983, EC 1.1.1.284). Catalysed by S-(hydroxymethyl)glutathione dehydrogenase / alcohol dehydrogenase: FJQ89_21170, FJQ89_22170.
* S-Formylglutathione <=> Formate. S-Formylglutathione + H2O <=> Formate + Glutathione (R00527, EC 3.1.2.12). Catalysed by S-formylglutathione hydrolase: fghA (FJQ89_00780).
* D-Galacturonate <=> D-Galactaro-1,5-lactone. D-Galacturonate + NAD+ <=> D-Galactaro-1,5-lactone + NADH + H+ (R10841, EC 1.1.1.203). Catalysed by uronate dehydrogenase: FJQ89_27085.
* Molybdoenzyme molybdenum cofactor <=> Cytidylyl molybdenum cofactor. Molybdoenzyme molybdenum cofactor + CTP <=> Cytidylyl molybdenum cofactor + Diphosphate (R11582, EC 2.7.7.76). Catalysed by molybdenum cofactor cytidylyltransferase: FJQ89_21435.
* 5-Oxoproline <=> L-Glutamate. ATP + 5-Oxoproline + 2 H2O <=> ADP + Orthophosphate + L-Glutamate (R00251, EC 3.5.2.9). Catalysed by 5-oxoprolinase (ATP-hydrolysing): FJQ89_03990.
* Propanoate <=> Propanoyl-CoA. ATP + Propanoate + CoA <=> AMP + Diphosphate + Propanoyl-CoA (R00925, EC 6.2.1.1, 6.2.1.17). Catalysed by acetyl-CoA synthetase: acs; propionyl-CoA synthetase: FJQ89_08565.
* Propanoate <=> Propanoyl phosphate. ATP + Propanoate <=> ADP + Propanoyl phosphate (R01353, EC 2.7.2.1). Catalysed by acetate kinase: FJQ89_14990.
* D-Galactosamine 6-phosphate <=> D-Tagatose 6-phosphate. D-Galactosamine 6-phosphate + H2O <=> D-Tagatose 6-phosphate + Ammonia (R08365, EC 3.5.99.-). Catalysed by D-galactosamine 6-phosphate deaminase/isomerase: FJQ89_03385.
* D-Tagatose 6-phosphate <=> D-Tagatose 1,6-bisphosphate. D-Tagatose 6-phosphate + ATP <=> D-Tagatose 1,6-bisphosphate + ADP (R03236, EC 2.7.1.11). Catalysed by ATP-dependent phosphofructokinase / diphosphate-dependent phosphofructokinase: FJQ89_15790.
* D-Tagatose 1,6-bisphosphate <=> D-Glyceraldehyde 3-phosphate. D-Tagatose 1,6-bisphosphate <=> Glycerone phosphate + D-Glyceraldehyde 3-phosphate (R01069, EC 4.1.2.40). Catalysed by D-tagatose-1,6-bisphosphate aldolase subunit GatZ/KbaZ: FJQ89_03375.
* myo-Inositol 4-phosphate <=> myo-Inositol. myo-Inositol 4-phosphate + H2O <=> myo-Inositol + Orthophosphate (R01186, EC 3.1.3.25). Catalysed by myo-inositol-1(or 4)-monophosphatase: FJQ89_26840.
* 4-Aminobutyraldehyde <=> 4-Aminobutanoate. 4-Aminobutyraldehyde + NADP+ + H2O <=> 4-Aminobutanoate + NADPH + H+ (R01986, EC 1.2.1.3). Catalysed by aldehyde dehydrogenase (NAD+): FJQ89_23005.
* 4-Aminobutyraldehyde <=> 4-Aminobutanoate. 4-Aminobutyraldehyde + NAD+ + H2O <=> 4-Aminobutanoate + NADH + H+ (R02549, EC 1.2.1.3, 1.2.1.-). Catalysed by aldehyde dehydrogenase (NAD+): FJQ89_23005; 4-guanidinobutyraldehyde dehydrogenase / NAD-dependent aldehyde dehydrogenase: FJQ89_15855.
* Putrescine <=> N-Acetylputrescine. Acetyl-CoA + Putrescine <=> CoA + N-Acetylputrescine (R01154, EC 2.3.1.57). Catalysed by diamine N-acetyltransferase: FJQ89_06065, FJQ89_06295.
* Putrescine <=> 4-Aminobutyraldehyde. Putrescine + Pyruvate <=> 4-Aminobutyraldehyde + L-Alanine (R08714, EC 2.6.1.113). Catalysed by putrescine---pyruvate transaminase: FJQ89_15875.
* 3,4-Dihydroxymandelaldehyde <=> 3,4-Dihydroxyphenylethyleneglycol. 3,4-Dihydroxyphenylethyleneglycol + NAD+ <=> 3,4-Dihydroxymandelaldehyde + NADH + H+ (R04880, EC 1.1.1.1). Catalysed by S-(hydroxymethyl)glutathione dehydrogenase / alcohol dehydrogenase: FJQ89_21170, FJQ89_22170; alcohol dehydrogenase, propanol-preferring: FJQ89_02740, FJQ89_04980.
* Creatinine <=> Creatine. Creatinine + H2O <=> Creatine (R01884, EC 3.5.2.10). Catalysed by creatinine amidohydrolase: FJQ89_00545.
* Creatinine <=> N-Methylhydantoin. Creatinine + H2O <=> N-Methylhydantoin + Ammonia (R02922, EC 3.5.4.21). Catalysed by cytosine/creatinine deaminase: FJQ89_13475.
* L-Glutamate 5-semialdehyde <=> L-Glutamate. L-Glutamate 5-semialdehyde + NAD+ + H2O <=> L-Glutamate + NADH + H+ (R00245, EC 1.2.1.88). Catalysed by RHH-type transcriptional regulator, proline utilization regulon repressor / proline dehydrogenase / delta 1-pyrroline-5-carboxylate dehydrogenase: putA.
* Arabinan <=> L-Arabinose. Arabinan + H2O <=> Arabinan + L-Arabinose (R01762, EC 3.2.1.55). Catalysed by alpha-L-arabinofuranosidase: FJQ89_19310.
* sn-Glycerol 3-phosphate <=> Glycerone phosphate. sn-Glycerol 3-phosphate + NAD+ <=> Glycerone phosphate + NADH + H+ (R00842, EC 1.1.1.94). Catalysed by glycerol-3-phosphate dehydrogenase (NAD(P)+): FJQ89_19630.
* sn-Glycerol 3-phosphate <=> Glycerone phosphate. sn-Glycerol 3-phosphate + NADP+ <=> Glycerone phosphate + NADPH + H+ (R00844, EC 1.1.1.94). Catalysed by glycerol-3-phosphate dehydrogenase (NAD(P)+): FJQ89_19630.
* sn-Glycerol 3-phosphate <=> Glycerol. ATP + Glycerol <=> ADP + sn-Glycerol 3-phosphate (R00847, EC 2.7.1.30). Catalysed by glycerol kinase: glpK (FJQ89_00440), glpK (FJQ89_09280).
* sn-Glycerol 3-phosphate <=> Glycerone phosphate. sn-Glycerol 3-phosphate + FAD <=> Glycerone phosphate + FADH2 (R00848, EC 1.1.5.3). Catalysed by glycerol-3-phosphate dehydrogenase: FJQ89_00445, FJQ89_09315, FJQ89_27385.
* sn-Glycerol 3-phosphate <=> 1-Acyl-sn-glycerol 3-phosphate. Acyl phosphate + sn-Glycerol 3-phosphate <=> 1-Acyl-sn-glycerol 3-phosphate + Orthophosphate (R12241, EC 2.3.1.275). Catalysed by acyl phosphate:glycerol-3-phosphate acyltransferase: plsY (FJQ89_14130).
* Acylglycerone phosphate <=> O-Alkylglycerone phosphate. Acylglycerone phosphate + Long-chain alcohol <=> O-Alkylglycerone phosphate + Long-chain acid anion (R04311, EC 2.5.1.26). Catalysed by alkyldihydroxyacetonephosphate synthase: FJQ89_27380.
* 1,2-Diacyl-sn-glycerol <=> Phosphatidate. ATP + 1,2-Diacyl-sn-glycerol <=> ADP + Phosphatidate (R02240, EC 2.7.1.107). Catalysed by diacylglycerol kinase (ATP): FJQ89_13045.
* 1,2-Diacyl-sn-glycerol <=> 3-D-Glucosyl-1,2-diacylglycerol. UDP-glucose + 1,2-Diacyl-sn-glycerol <=> UDP + 3-D-Glucosyl-1,2-diacylglycerol (R02689, EC 2.4.1.315). Catalysed by processive 1,2-diacylglycerol beta-glucosyltransferase: FJQ89_19890.
* 3-D-Glucosyl-1,2-diacylglycerol <=> Diglucosyldiacylglycerol. 3-D-Glucosyl-1,2-diacylglycerol + UDP-glucose <=> Diglucosyldiacylglycerol + UDP (R04377, EC 2.4.1.315). Catalysed by processive 1,2-diacylglycerol beta-glucosyltransferase: FJQ89_19890.
* N-Acetyl-D-glucosamine 6-phosphate <=> D-Glucosamine 6-phosphate. N-Acetyl-D-glucosamine 6-phosphate + H2O <=> D-Glucosamine 6-phosphate + Acetate (R02059, EC 3.5.1.25). Catalysed by N-acetylglucosamine-6-phosphate deacetylase: FJQ89_03365, nagA (FJQ89_24270).
* N-Acetyl-D-glucosamine 6-phosphate <=> N-Acetylmuramic acid 6-phosphate. (R)-Lactate + N-Acetyl-D-glucosamine 6-phosphate <=> N-Acetylmuramic acid 6-phosphate + H2O (R08555, EC 4.2.1.126). Catalysed by N-acetylmuramic acid 6-phosphate etherase: FJQ89_18015.
* Phytic acid <=> D-myo-Inositol 1,2,4,5,6-pentakisphosphate. Phytic acid + H2O <=> D-myo-Inositol 1,2,4,5,6-pentakisphosphate + Orthophosphate (R03371, EC 3.1.3.8). Catalysed by 3-phytase: FJQ89_05780.
* Ethanolamine <=> Acetaldehyde. Ethanolamine <=> Acetaldehyde + Ammonia (R00749, EC 4.3.1.7). Catalysed by ethanolamine ammonia-lyase large subunit: FJQ89_14040; ethanolamine ammonia-lyase small subunit: FJQ89_14020.
* CDP-diacylglycerol <=> Phosphatidylglycerophosphate. CDP-diacylglycerol + sn-Glycerol 3-phosphate <=> CMP + Phosphatidylglycerophosphate (R01801, EC 2.7.8.5). Catalysed by CDP-diacylglycerol---glycerol-3-phosphate 3-phosphatidyltransferase: pgsA (FJQ89_09705).
* Cardiolipin <=> Phosphatidylglycerol. 2 Phosphatidylglycerol <=> Cardiolipin + Glycerol (R07390, EC 2.7.8.-). Catalysed by cardiolipin synthase A/B: clsB (FJQ89_20795), cls (FJQ89_26440).
* Cardiolipin <=> Phosphatidylglycerol. Phosphatidylglycerol + Phosphatidylethanolamine <=> Cardiolipin + Ethanolamine (R11062, EC 2.7.8.-). Catalysed by cardiolipin synthase C: family.
* D-Glucose 6-phosphate <=> D-Glucose. ATP + D-Glucose <=> ADP + D-Glucose 6-phosphate (R00299, EC 2.7.1.2). Catalysed by glucokinase: FJQ89_01375, FJQ89_23585.
* D-Glucose 6-phosphate <=> D-Fructose 6-phosphate (R00771, EC 5.3.1.9). Catalysed by glucose-6-phosphate isomerase: FJQ89_12390.
* Glutathione <=> Cys-Gly. Glutathione + H2O <=> Cys-Gly + L-Glutamate (R00494, EC 3.4.19.13). Catalysed by gamma-glutamyltranspeptidase / glutathione hydrolase: ggt (FJQ89_24955).
* Cys-Gly <=> Glycine + L-Cysteine. Cys-Gly + H2O <=> L-Cysteine + Glycine (R00899, EC 3.4.11.1, 3.4.11.2). Catalysed by leucyl aminopeptidase: FJQ89_25360; aminopeptidase N: pepN (FJQ89_13655).
* Glutathione <=> (5-L-Glutamyl)-L-amino acid. Glutathione + L-Amino acid <=> Cys-Gly + (5-L-Glutamyl)-L-amino acid (R01262, EC 2.3.2.2). Catalysed by gamma-glutamyltranspeptidase / glutathione hydrolase: ggt.
* Glutathione <=> R-S-Glutathione. RX + Glutathione <=> Halide + R-S-Glutathione (R03522, EC 2.5.1.18). Catalysed by glutathione S-transferase: gstA (FJQ89_03045), FJQ89_09390, FJQ89_11600, FJQ89_16530, FJQ89_16770, FJQ89_19845, FJQ89_23425, FJQ89_27340.
* R-S-Glutathione <=> R-S-Cysteinylglycine. R-S-Glutathione + H2O <=> R-S-Cysteinylglycine + L-Glutamate (R03916, EC 2.3.2.2). Catalysed by gamma-glutamyltranspeptidase / glutathione hydrolase: ggt.
* R-S-Cysteinylglycine <=> S-Substituted L-cysteine. R-S-Cysteinylglycine + H2O <=> S-Substituted L-cysteine + Glycine (R04951, EC 3.4.11.1, 3.4.11.2). Catalysed by leucyl aminopeptidase: FJQ89_25360; aminopeptidase N: pepN.
* Glutathione <=> 5-Oxoproline + Cys-Gly. Glutathione <=> Cys-Gly + 5-Oxoproline (R11861, EC 4.3.2.7). Catalysed by glutathione-specific gamma-glutamylcyclotransferase: FJQ89_10760.
* Glutathione disulfide <=> Glutathione. Hydrogen peroxide + 2 Glutathione <=> Glutathione disulfide + 2 H2O (R00274, EC 1.11.1.9). Catalysed by glutathione peroxidase: FJQ89_18880, FJQ89_22295.
* Glutathione disulfide <=> Glutathione. 2 Glutathione + ROOH <=> Glutathione disulfide + H2O + ROH (R12578, EC 1.11.1.27). Catalysed by glutaredoxin/glutathione-dependent peroxiredoxin: FJQ89_22700.
* Tetrathionate <=> Thiosulfate. Tetrathionate + 2 e- <=> 2 Thiosulfate (R10150). Catalysed by tetrathionate reductase subunit A: ttrA (FJQ89_20470); tetrathionate reductase subunit B: FJQ89_20460; tetrathionate reductase subunit C: FJQ89_20465.
* L-Fuculose 1-phosphate <=> Glycerone phosphate. L-Fuculose 1-phosphate <=> Glycerone phosphate + (S)-Lactaldehyde (R02262, EC 4.1.2.17). Catalysed by L-fuculose-phosphate aldolase: FJQ89_26935.
* Nitroalkane <=> Nitrite. Ethylnitronate + Oxygen + Reduced FMN <=> Acetaldehyde + Nitrite + FMN + H2O (R00025, EC 1.13.12.16). Catalysed by nitronate monooxygenase: FJQ89_03105, FJQ89_18955, FJQ89_25485.
* Peptide <=> L-Proline. Peptide + H2O <=> L-Proline + Peptide (R00135, EC 3.4.11.5). Catalysed by proline iminopeptidase: pip (FJQ89_19200).
* (R)-Malate <=> Pyruvate. (R)-Malate + NAD+ <=> Pyruvate + CO2 + NADH + H+ (R00215, EC 1.1.1.83). Catalysed by tartrate dehydrogenase/decarboxylase / D-malate dehydrogenase: FJQ89_17920.
* 4-Hydroxy-2-oxoglutarate <=> Glyoxylate. 4-Hydroxy-2-oxoglutarate <=> Pyruvate + Glyoxylate (R00470, EC 4.1.3.42). Catalysed by 2-dehydro-3-deoxyphosphogluconate aldolase / (4S)-4-hydroxy-2-oxoglutarate aldolase: eda.
* L-Asparagine <=> L-Aspartate. L-Asparagine + H2O <=> L-Aspartate + Ammonia (R00485, EC 3.5.1.1). Catalysed by L-asparaginase: FJQ89_17360.
* L-Asparagine <=> L-Aspartate. ATP + L-Aspartate + L-Glutamine + H2O <=> AMP + Diphosphate + L-Asparagine + L-Glutamate (R00578, EC 6.3.5.4). Catalysed by asparagine synthase (glutamine-hydrolysing): FJQ89_04270, FJQ89_04960, asnB (FJQ89_25110).
* ITP <=> IMP. ITP + H2O <=> IMP + Diphosphate (R00720, EC 3.6.1.66). Catalysed by XTP/dITP diphosphohydrolase: rdgB.
* ITP <=> IDP. ATP + IDP <=> ADP + ITP (R00722, EC 2.7.4.6). Catalysed by nucleoside-diphosphate kinase: FJQ89_11065.
* Ethanol <=> Acetaldehyde. Ethanol + NADP+ <=> Acetaldehyde + NADPH + H+ (R00746, EC 1.1.1.2). Catalysed by alcohol dehydrogenase (NADP+): FJQ89_04000.
* Ethanol <=> Acetaldehyde. Ethanol + NAD+ <=> Acetaldehyde + NADH + H+ (R00754, EC 1.1.1.1). Catalysed by S-(hydroxymethyl)glutathione dehydrogenase / alcohol dehydrogenase: FJQ89_21170, FJQ89_22170; alcohol dehydrogenase, propanol-preferring: FJQ89_02740, FJQ89_04980.
* Mannitol <=> D-Fructose. Mannitol + NAD+ <=> D-Fructose + NADH + H+ (R00868, EC 1.1.1.67). Catalysed by mannitol 2-dehydrogenase: FJQ89_27315.
* D-Ribose <=> D-Ribose 5-phosphate. ATP + D-Ribose <=> ADP + D-Ribose 5-phosphate (R01051, EC 2.7.1.15). Catalysed by ribokinase: rbsK (FJQ89_17440).
* ADP-ribose <=> D-Ribose 5-phosphate. ADP-ribose + H2O <=> AMP + D-Ribose 5-phosphate (R01054, EC 3.6.1.13, 3.6.1.-). Catalysed by ADP-ribose diphosphatase: FJQ89_10455.
* O-Acetyl-L-homoserine <=> L-Homocysteine. O-Acetyl-L-homoserine + Hydrogen sulfide <=> L-Homocysteine + Acetate (R01287, EC 2.5.1.49). Catalysed by O-acetylhomoserine (thiol)-lyase: FJQ89_00450, FJQ89_07510, FJQ89_11685.
* Acyl-[acyl-carrier protein] <=> trans-2,3-Dehydroacyl-[acyl-carrier protein]. Acyl-[acyl-carrier protein] + NADP+ <=> trans-2,3-Dehydroacyl-[acyl-carrier protein] + NADPH + H+ (R01404, EC 1.3.1.10). Catalysed by enoyl-[acyl-carrier protein] reductase I: fabI.
* 5-Methylcytosine <=> Thymine. 5-Methylcytosine + H2O <=> Thymine + Ammonia (R01411, EC 3.5.4.1). Catalysed by cytosine/creatinine deaminase: FJQ89_13475.
* D-Xylose <=> D-Xylonolactone. D-Xylose + NAD+ <=> D-Xylonolactone + NADH + H+ (R01429, EC 1.1.1.175). Catalysed by D-xylose 1-dehydrogenase: FJQ89_18805, FJQ89_19305.
* D-Xylonate <=> 2-Dehydro-3-deoxy-D-xylonate. D-Xylonate <=> 2-Dehydro-3-deoxy-D-xylonate + H2O (R02429, EC 4.2.1.82). Catalysed by xylonate dehydratase: FJQ89_18810.
* Cob(I)alamin <=> Cobamide coenzyme. ATP + Cob(I)alamin <=> Triphosphate + Cobamide coenzyme (R01492, EC 2.5.1.17). Catalysed by cob(I)alamin adenosyltransferase: FJQ89_22270; cob(I)alamin adenosyltransferase: cobO.
* Deoxycytidine <=> dCMP. dCMP + H2O <=> Deoxycytidine + Orthophosphate (R01664, EC 3.1.3.5, 3.1.3.89). Catalysed by 5'-nucleotidase: FJQ89_08100, FJQ89_22930; 5'/3'-nucleotidase: surE; 5'-nucleotidase: FJQ89_09440.
* (R)-S-Lactoylglutathione <=> (R)-Lactate. (R)-S-Lactoylglutathione + H2O <=> Glutathione + (R)-Lactate (R01736, EC 3.1.2.6). Catalysed by hydroxyacylglutathione hydrolase: gloB (FJQ89_07445).
* 2-Keto-D-gluconic acid <=> D-Gluconic acid. D-Gluconic acid + NADP+ <=> 2-Keto-D-gluconic acid + NADPH + H+ (R01739, EC 1.1.1.215). Catalysed by glyoxylate/hydroxypyruvate/2-ketogluconate reductase: FJQ89_07960.
* O-Acetyl-L-homoserine <=> L-Homoserine. Acetyl-CoA + L-Homoserine <=> CoA + O-Acetyl-L-homoserine (R01776, EC 2.3.1.31). Catalysed by homoserine O-acetyltransferase/O-succinyltransferase: FJQ89_21695.
